guanosine deoxyribonucleotides de novo biosynthesis II in an organism or community that the file does not name
Subsystem of 370_genome (pavan-kumar-s/community_modelling), a genome-scale metabolic model of an organism or community that the file does not name. It holds 21 reactions and 3 genes.

- ATP + 2'-Deoxy-5-hydroxymethylcytidine-5'-diphosphate ⇌ ADP + 2'-Deoxy-5-hydroxymethylcytidine-5'-triphosphate in the cytosol. ATP:2'-deoxy-5-hydroxymethylcytidine-5'-diphosphate phosphotransferase (EC 2.7.4.6), no gene assigned.
- ATP + UDP ⇌ ADP + UTP in the cytosol. ATP:UDP phosphotransferase (EC 2.7.4.6), no gene assigned.
- H+ + UTP + Formate → CO2 + H2O + dUTP in the cytosol. Anaerobic Uridine desoxribonucleotide-triphosphate reductase (EC 1.1.98.6), encoded by NODE_2_259209_256945.
- ATP + dUDP ⇌ ADP + dUTP in the cytosol. ATP:dUDP phosphotransferase (EC 2.7.4.6), no gene assigned.
- ATP + GDP ⇌ ADP + GTP in the cytosol. ATP:GDP phosphotransferase (EC 2.7.4.6), no gene assigned.
- ATP + NDP ⇌ ADP + NTP in the cytosol. ATP:nucleoside-diphosphate phosphotransferase (EC 2.7.4.6), no gene assigned.
- ATP + CDP ⇌ ADP + CTP in the cytosol. ATP:CDP phosphotransferase (EC 2.7.4.6), no gene assigned.
- H+ + Formate + CTP → CO2 + H2O + dCTP in the cytosol. Anaerobic Cytosine desoxribonucleotide-triphosphate reductase (EC 1.1.98.6), encoded by NODE_2_259209_256945.
- ATP + dCDP ⇌ ADP + dCTP in the cytosol. ATP:dCDP phosphotransferase (EC 2.7.4.6), no gene assigned.
- ATP + IDP ⇌ ADP + ITP in the cytosol. ATP:IDP phosphotransferase (EC 2.7.4.6), no gene assigned.
- ATP + dTDP ⇌ ADP + TTP in the cytosol. ATP:dTDP phosphotransferase (EC 2.7.4.6), no gene assigned.
- ATP + dIDP ⇌ ADP + dITP in the cytosol. ATP:dIDP phosphotransferase (EC 2.7.4.6), no gene assigned.
- H+ + ATP + Formate → CO2 + H2O + dATP in the cytosol. Anaerobic Adenosine desoxribonucleotide-triphosphate reductase (EC 1.1.98.6), encoded by NODE_2_259209_256945.
- ATP + dADP ⇌ ADP + dATP in the cytosol. ATP:dADP phosphotransferase (EC 2.7.4.6), no gene assigned.
- H+ + Formate + GTP → CO2 + H2O + dGTP in the cytosol. Anaerobic Guanine desoxribonucleotide-triphosphate reductase (EC 1.1.98.6), encoded by NODE_2_259209_256945.
- ATP + dGDP ⇌ ADP + dGTP in the cytosol. ATP:dGDP phosphotransferase (EC 2.7.4.6), no gene assigned.
- ADP + trdrd → H2O + dADP + trdox in the cytosol. 2'-Deoxyadenosine 5'-diphosphate:oxidized-thioredoxin 2'-oxidoreductase (EC 1.17.4.1), encoded by NODE_3_494080_496218 and NODE_3_496577_497506.
- H2O + trdox + 2'-Deoxyribonucleoside diphosphate ⇌ trdrd + Ribonucleoside diphosphate in the cytosol. 2'-Deoxyribonucleoside diphosphate:oxidized-thioredoxin 2'-oxidoreductase (EC 1.17.4.1), encoded by NODE_3_494080_496218 and NODE_3_496577_497506.
- GDP + trdrd → H2O + dGDP + trdox in the cytosol. 2'-Deoxyguanosine 5'-diphosphate:oxidized-thioredoxin 2'-oxidoreductase (EC 1.17.4.1), encoded by NODE_3_494080_496218 and NODE_3_496577_497506.
- UDP + trdrd → H2O + dUDP + trdox in the cytosol. 2'-Deoxyuridine 5'-diphosphate:oxidized-thioredoxin 2'-oxidoreductase (EC 1.17.4.1), encoded by NODE_3_494080_496218 and NODE_3_496577_497506.
- CDP + trdrd → H2O + dCDP + trdox in the cytosol. 2'-Deoxycytidine diphosphate:oxidized-thioredoxin 2'-oxidoreductase (EC 1.17.4.1), encoded by NODE_3_494080_496218 and NODE_3_496577_497506.